One subsystem of AAA041L13Balanced (celawson87/reverseEcology), a genome-scale metabolic model of an organism or community that the file does not name: 5 reactions and 5 genes.

reaction | equation | compartment | EC | gene rule | PMID
L-Histidinol:NAD+ oxidoreductase | NAD + L-Histidinol ⇌ H+ + NADH + L-Histidinal | cytoplasm | 1.1.1.23 | kb|g.236169.CDS.110 | -
L-Histidinal:NAD+ oxidoreductase | NAD + H2O + L-Histidinal → 2 H+ + NADH + L-Histidine | cytoplasm | 1.1.1.23 | kb|g.236169.CDS.110 | -
D-erythro-1-(Imidazol-4-yl)glycerol 3-phosphate hydro-lyase | D-erythro-imidazol-glycerol-phosphate → H2O + imidazole acetol-phosphate | cytoplasm | 4.2.1.19 | kb|g.236169.CDS.112 | -
1-(5-Phospho-D-ribosyl)-ATP:pyrophosphate phosphoribosyl-transferase | PPi + Phosphoribosyl-ATP → ATP + PRPP | cytoplasm | 2.4.2.17 | kb|g.236169.CDS.382 | -
Imidazole-glycerol-3-phosphate synthase | H+ + L-Glutamate + AICAR + D-erythro-imidazol-glycerol-phosphate → L-Glutamine + phosphoribulosylformimino-AICAR-phosphate | cytoplasm | 2.4.2.-, 4.1.3.-, 4.3.2.10 | kb|g.236169.CDS.115 and kb|g.236169.CDS.113 | -

Genes: kb|g.236169.CDS.110, kb|g.236169.CDS.112, kb|g.236169.CDS.382, kb|g.236169.CDS.115, kb|g.236169.CDS.113

Subsystem: Histidine Biosynthesis